protein (wtscott31/megasphaera-mjr8396c-gem): palmitoleate biosynthesis I (from (5Z)-dodec-5-enoate)
Organism: an organism or community that the file does not name
32 reactions and 6 genes.

reaction | equation | compartment | EC | gene rule | PMID
rxn05322_c0: Butyryl-[acyl-carrier protein]:malonyl-CoA C-acyltransferase(decarboxylating, oxoacyl- and enoyl-reducing) | H+ + NADH + But-2-enoyl-[acyl-carrier protein] => NAD + Butyryl-ACP | cytosol | 2.3.1.85, 2.3.1.86 | WP_003809451.1 or WP_033499457.1 or WP_038444020.1 or WP_038444429.1 or WP_038445168.1 | -
rxn05346_c0: butyryl-[acyl-carrier protein]:malonyl-[acyl-carrier-protein] C-acyltransferase (decarboxylating) | H+ + Butyryl-ACP + Malonyl-acyl-carrierprotein- => CO2 + 3-Oxohexanoyl-[acp] + ACP | cytosol | 2.3.1.85, 2.3.1.86 | WP_003809451.1 or WP_033499457.1 or WP_038444429.1 or WP_038445168.1 | -
rxn05337_c0: (3R)-3-Hydroxyhexanoyl-[acyl-carrier-protein]:NADP+ oxidoreductase | NADP + D-3-Hydroxyhexanoyl-[acp] <=> H+ + NADPH + 3-Oxohexanoyl-[acp] | cytosol | 2.3.1.85, 2.3.1.86 | WP_003809451.1 or WP_033499457.1 or WP_038444020.1 or WP_038444429.1 or WP_038445168.1 | -
rxn05324_c0: Dodecanoyl-[acyl-carrier protein]:malonyl-CoA C-acyltransferase(decarboxylating, oxoacyl- and enoyl-reducing) | H+ + NADH + (2E)-Dodecenoyl-[acp] => NAD + Dodecanoyl-ACP | cytosol | 2.3.1.85, 2.3.1.86 | WP_003809451.1 or WP_033499457.1 or WP_038444020.1 or WP_038444429.1 or WP_038445168.1 | -
rxn05345_c0: dodecanoyl-[acyl-carrier-protein]:malonyl-[acyl-carrier-protein] C-acyltransferase (decarboxylating) | H+ + Dodecanoyl-ACP + Malonyl-acyl-carrierprotein- => CO2 + 3-oxotetradecanoyl-acp + ACP | cytosol | 2.3.1.85, 2.3.1.86 | WP_003809451.1 or WP_033499457.1 or WP_038444429.1 or WP_038445168.1 | -
rxn05342_c0: (3R)-3-Hydroxytetradecanoyl-[acyl-carrier-protein]:NADP+ oxidoreductase | NADP + HMA <=> H+ + NADPH + 3-oxotetradecanoyl-acp | cytosol | 2.3.1.85, 2.3.1.86 | WP_003809451.1 or WP_033499457.1 or WP_038444020.1 or WP_038444429.1 or WP_038445168.1 | -
rxn06556_c0: Dodecanoyl-[acyl-carrier-protein] hydrolase | H2O + Dodecanoyl-ACP => H+ + ACP + ddca | cytosol | 3.1.2.21 | WP_038445502.1 | -
rxn05330_c0: (3R)-3-Hydroxybutanoyl-[acyl-carrier-protein] hydro-lyase | D-3-Hydroxyhexanoyl-[acp] <=> H2O + (2E)-Hexenoyl-[acp] | cytosol | 2.3.1.85, 2.3.1.86 | WP_003809451.1 or WP_033499457.1 or WP_038444020.1 or WP_038444429.1 or WP_038445168.1 | -
rxn05326_c0: Hexanoyl-[acyl-carrier protein]:malonyl-CoA C-acyltransferase(decarboxylating, oxoacyl- and enoyl-reducing) | H+ + NADH + (2E)-Hexenoyl-[acp] => NAD + Hexanoyl-ACP | cytosol | 2.3.1.85, 2.3.1.86 | WP_003809451.1 or WP_033499457.1 or WP_038444020.1 or WP_038444429.1 or WP_038445168.1 | -
rxn05350_c0: hexanoyl-[acyl-carrier protein]:malonyl-[acyl-carrier-protein] C-acyltransferase (decarboxylating) | H+ + Hexanoyl-ACP + Malonyl-acyl-carrierprotein- => CO2 + 3-oxooctanoyl-acp + ACP | cytosol | 2.3.1.85, 2.3.1.86 | WP_003809451.1 or WP_033499457.1 or WP_038444429.1 or WP_038445168.1 | -
rxn05341_c0: (3R)-3-Hydroxyoctanoyl-[acyl-carrier-protein]:NADP+ oxidoreductase | NADP + (R)-3-Hydroxyoctanoyl-[acyl-carrier protein] <=> H+ + NADPH + 3-oxooctanoyl-acp | cytosol | 2.3.1.85, 2.3.1.86 | WP_003809451.1 or WP_033499457.1 or WP_038444020.1 or WP_038444429.1 or WP_038445168.1 | -
rxn05332_c0: (3R)-3-Hydroxypalmitoyl-[acyl-carrier-protein] hydro-lyase | R-3-hydroxypalmitoyl-acyl-carrierprotein- <=> H2O + (2E)-Hexadecenoyl-[acp] | cytosol | 2.3.1.85, 2.3.1.86 | WP_003809451.1 or WP_033499457.1 or WP_038444020.1 or WP_038444429.1 or WP_038445168.1 | -
rxn05328_c0: Hexadecanoyl-[acyl-carrier protein]:malonyl-CoA C-acyltransferase(decarboxylating, oxoacyl- and enoyl-reducing) | H+ + NADH + (2E)-Hexadecenoyl-[acp] => NAD + hexadecanoyl-acp | cytosol | 2.3.1.85, 2.3.1.86 | WP_003809451.1 or WP_033499457.1 or WP_038444020.1 or WP_038444429.1 or WP_038445168.1 | -
rxn05334_c0: (3R)-3-Hydroxybutanoyl-[acyl-carrier-protein] hydro-lyase | (R)-3-Hydroxyoctanoyl-[acyl-carrier protein] => H2O + (2E)-Octenoyl-[acp] | cytosol | 2.3.1.85, 2.3.1.86 | WP_003809451.1 or WP_033499457.1 or WP_038444020.1 or WP_038444429.1 or WP_038445168.1 | -
rxn05325_c0: Octanoyl-[acyl-carrier protein]:malonyl-CoA C-acyltransferase(decarboxylating, oxoacyl- and enoyl-reducing) | H+ + NADH + (2E)-Octenoyl-[acp] => NAD + Octanoyl-ACP | cytosol | 2.3.1.85, 2.3.1.86 | WP_003809451.1 or WP_033499457.1 or WP_038444020.1 or WP_038444429.1 or WP_038445168.1 | -
rxn05343_c0: Octanoyl-[acyl-carrier protein]:malonyl-[acyl-carrier-protein] C-acyltransferase (decarboxylating) | H+ + Octanoyl-ACP + Malonyl-acyl-carrierprotein- => CO2 + 3-oxodecanoyl-acp + ACP | cytosol | 2.3.1.85, 2.3.1.86 | WP_003809451.1 or WP_033499457.1 or WP_038444429.1 or WP_038445168.1 | -
rxn05338_c0: (3R)-3-Hydroxydecanoyl-[acyl-carrier-protein]:NADP+ oxidoreductase | H+ + NADPH + 3-oxodecanoyl-acp => NADP + (R)-3-Hydroxydecanoyl-[acyl-carrier protein] | cytosol | 2.3.1.85, 2.3.1.86 | WP_003809451.1 or WP_033499457.1 or WP_038444020.1 or WP_038444429.1 or WP_038445168.1 | -
rxn05333_c0: (3R)-3-Hydroxybutanoyl-[acyl-carrier-protein] hydro-lyase | (R)-3-Hydroxydecanoyl-[acyl-carrier protein] <=> H2O + (2E)-Decenoyl-[acp] | cytosol | 2.3.1.85, 2.3.1.86 | WP_003809451.1 or WP_033499457.1 or WP_038444020.1 or WP_038444429.1 or WP_038445168.1 | -
rxn05327_c0: Decanoyl-[acyl-carrier protein]:malonyl-CoA C-acyltransferase(decarboxylating, oxoacyl- and enoyl-reducing) | H+ + NADH + (2E)-Decenoyl-[acp] => NAD + Decanoyl-ACP | cytosol | 2.3.1.85, 2.3.1.86 | WP_003809451.1 or WP_033499457.1 or WP_038444020.1 or WP_038444429.1 or WP_038445168.1 | -
rxn05348_c0: Decanoyl-[acyl-carrier protein]:malonyl-[acyl-carrier-protein] C-acyltransferase (decarboxylating) | H+ + Decanoyl-ACP + Malonyl-acyl-carrierprotein- => CO2 + 3-oxododecanoyl-acp + ACP | cytosol | 2.3.1.85, 2.3.1.86 | WP_003809451.1 or WP_033499457.1 or WP_038444429.1 or WP_038445168.1 | -
rxn05340_c0: (3R)-3-Hydroxydodecanoyl-[acyl-carrier-protein]:NADP+ oxidoreductase | NADP + D-3-Hydroxydodecanoyl-[acp] <=> H+ + NADPH + 3-oxododecanoyl-acp | cytosol | 2.3.1.85, 2.3.1.86 | WP_003809451.1 or WP_033499457.1 or WP_038444020.1 or WP_038444429.1 or WP_038445168.1 | -
rxn08433_c0: fatty-acyl-ACP hydrolase | H2O + Decanoyl-ACP => H+ + ACP + Decanoate | cytosol | 3.1.2.14 | - | -
rxn08438_c0: fatty-acyl-ACP hydrolase | H2O + Octanoyl-ACP => H+ + ACP + octanoate | cytosol | 3.1.2.14 | - | -
rxn05335_c0: (3R)-3-Hydroxypalmitoyl-[acyl-carrier-protein] hydro-lyase | HMA <=> H2O + (2E)-Tetradecenoyl-[acp] | cytosol | 2.3.1.85, 2.3.1.86 | WP_003809451.1 or WP_033499457.1 or WP_038444020.1 or WP_038444429.1 or WP_038445168.1 | -
rxn05323_c0: Tetradecanoyl-[acyl-carrier protein]:malonyl-CoA C-acyltransferase(decarboxylating, oxoacyl- and enoyl-reducing) | H+ + NADH + (2E)-Tetradecenoyl-[acp] => NAD + Myristoyl-ACP | cytosol | 2.3.1.85, 2.3.1.86 | WP_003809451.1 or WP_033499457.1 or WP_038444020.1 or WP_038444429.1 or WP_038445168.1 | -
rxn05344_c0: Tetradecanoyl-[acyl-carrier protein]:malonyl-[acyl-carrier-protein] C-acyltransferase (decarboxylating) | H+ + Myristoyl-ACP + Malonyl-acyl-carrierprotein- => CO2 + 3-oxohexadecanoyl-acp + ACP | cytosol | 2.3.1.85, 2.3.1.86 | WP_003809451.1 or WP_033499457.1 or WP_038444429.1 or WP_038445168.1 | -
rxn05336_c0: (3R)-3-Hydroxypalmitoyl-[acyl-carrier-protein]:NADP+ oxidoreductase | NADP + R-3-hydroxypalmitoyl-acyl-carrierprotein- <=> H+ + NADPH + 3-oxohexadecanoyl-acp | cytosol | 2.3.1.85, 2.3.1.86 | WP_003809451.1 or WP_033499457.1 or WP_038444020.1 or WP_038444429.1 or WP_038445168.1 | -
rxn08434_c0: fatty-acyl-ACP hydrolase | H2O + Myristoyl-ACP => H+ + ACP + Myristic acid | cytosol | 3.1.2.14 | - | -
rxn05339_c0: (3R)-3-Hydroxybutanoyl-[acyl-carrier protein]:NADP+ oxidoreductase | NADP + (R)-3-Hydroxybutanoyl-[acyl-carrier protein] <=> H+ + NADPH + Acetoacetyl-ACP | cytosol | 2.3.1.85, 2.3.1.86 | WP_003809451.1 or WP_033499457.1 or WP_038444020.1 or WP_038444429.1 or WP_038445168.1 | -
rxn05347_c0: Acyl-[acyl-carrier-protein]:malonyl-[acyl-carrier-protein] C-acyltransferase (decarboxylating) | H+ + Malonyl-acyl-carrierprotein- + Acetyl-ACP => CO2 + Acetoacetyl-ACP + ACP | cytosol | 2.3.1.85, 2.3.1.86 | WP_003809451.1 or WP_033499457.1 or WP_038444429.1 or WP_038445168.1 | -
rxn09456_c0: fatty-acyl-ACP hydrolase | H2O + Octadecanoyl-ACP => H+ + ACP + ocdca | cytosol | 3.1.2.14 | - | -
rxn34724_c0: RXN-9548 | H2O + Stearoyl-[acyl-carrier protein] => H+ + ACP + ocdca | cytosol | 3.1.2.14 | - | -